Glycerophospholipid metabolism in Limosilactobacillus reuteri
Subsystem of Lreu_ca (Lactobacillus_reuteri_MM41A_GEM), a genome-scale metabolic model of Limosilactobacillus reuteri. It holds 76 reactions and 8 genes.
The model file names no subsystems; reactions are grouped by the subsystem or pathway that their identifiers have in BiGG, VMH, KEGG or MetaCyc, so a group may be only a fragment of its pathway.

reaction | equation | compartment | EC | gene rule | PMID
ACPPAT120: Acyl-(acyl carrier protein):phosphate acyltransferase (C12:0) | Dodecanoyl-ACP (n-C12:0ACP) + H+ + Phosphate → Acyl carrier protein + Dodecanoly-phosphate (n-C12:0) | cytosol | - | G_MBLCLPDI_01292 | -
APH120: Acylphosphatase (C12:0) | Dodecanoly-phosphate (n-C12:0) + H2O → Dodecanoate (n-C12:0) + 2 H+ + Phosphate | cytosol | - | - | -
2AGPEAT120: 2-acyl-glycerophospho-ethanolamine acyltransferase (n-C12:0) | 2-Acyl-sn-glycero-3-phosphoethanolamine (n-C12:0) + ATP + Dodecanoate (n-C12:0) → AMP + Phosphatidylethanolamine (didodecanoyl, n-C12:0) + Diphosphate | cytosol | - | - | -
ACPPAT140: Acyl-(acyl carrier protein):phosphate acyltransferase (C14:0) | H+ + Myristoyl-ACP (n-C14:0ACP) + Phosphate → Acyl carrier protein + Tetradecanoyl-phosphate (n-C14:0) | cytosol | - | G_MBLCLPDI_01292 | -
APH140: Acylphosphatase (C14:0) | H2O + Tetradecanoyl-phosphate (n-C14:0) → 2 H+ + Phosphate + Tetradecanoate (n-C14:0) | cytosol | - | - | -
2AGPEAT140: 2-acyl-glycerophospho-ethanolamine acyltransferase (n-C14:0) | 2-Acyl-sn-glycero-3-phosphoethanolamine (n-C14:0) + ATP + Tetradecanoate (n-C14:0) → AMP + Phosphatidylethanolamine (ditetradecanoyl, n-C14:0) + Diphosphate | cytosol | - | - | -
ACPPAT141: Acyl-(acyl carrier protein):phosphate acyltransferase (C14:1) | H+ + Phosphate + Cis-tetradec-7-enoyl-[acyl-carrier protein] (n-C14:1) → Acyl carrier protein + Tetradecanoyl-phosphate (n-C14:1) | cytosol | - | G_MBLCLPDI_01292 | -
APH141: Acylphosphatase (C14:1) | H2O + Tetradecanoyl-phosphate (n-C14:1) → 2 H+ + Phosphate + Tetradecenoate (n-C14:1) | cytosol | - | - | -
2AGPEAT141: 2-acyl-glycerophospho-ethanolamine acyltransferase (n-C14:1) | 2-Acyl-sn-glycero-3-phosphoethanolamine (n-C14:1) + ATP + Tetradecenoate (n-C14:1) → AMP + Phosphatidylethanolamine (ditetradec-7-enoyl, n-C14:1) + Diphosphate | cytosol | - | - | -
ACPPAT160: Acyl-(acyl carrier protein):phosphate acyltransferase (C16:0) | H+ + Palmitoyl-ACP (n-C16:0ACP) + Phosphate → Acyl carrier protein + Hexadecanoyl-phosphate (n-C16:0) | cytosol | - | G_MBLCLPDI_01292 | -
APH160: Acylphosphatase (C16:0) | H2O + Hexadecanoyl-phosphate (n-C16:0) → 2 H+ + Hexadecanoate (n-C16:0) + Phosphate | cytosol | - | - | -
2AGPEAT160: 2-acyl-glycerophospho-ethanolamine acyltransferase (n-C16:0) | 2-Acyl-sn-glycero-3-phosphoethanolamine (n-C16:0) + ATP + Hexadecanoate (n-C16:0) → AMP + Phosphatidylethanolamine (dihexadecanoyl, n-C16:0) + Diphosphate | cytosol | 2.3.1.40 | - | -
ACPPAT180: Acyl-(acyl carrier protein):phosphate acyltransferase (C18:0) | H+ + Octadecanoyl-ACP (n-C18:0ACP) + Phosphate → Acyl carrier protein + Octadecanoyl-phosphate (n-C18:0) | cytosol | - | G_MBLCLPDI_01292 | -
APH180: Acylphosphatase (C18:0) | H2O + Octadecanoyl-phosphate (n-C18:0) → 2 H+ + Octadecanoate (n-C18:0) + Phosphate | cytosol | - | - | -
2AGPEAT180: 2-acyl-glycerophospho-ethanolamine acyltransferase (n-C18:0) | 2-Acyl-sn-glycero-3-phosphoethanolamine (n-C18:0) + ATP + Octadecanoate (n-C18:0) → AMP + Phosphatidylethanolamine (dioctadecanoyl, n-C18:0) + Diphosphate | cytosol | 2.3.1.40 | - | -
ACPPAT181: Acyl-(acyl carrier protein):phosphate acyltransferase (C18:1) | H+ + Cis-octadec-11-enoyl-[acyl-carrier protein] (n-C18:1) + Phosphate → Acyl carrier protein + Octadecanoyl-phosphate (n-C18:1) | cytosol | - | G_MBLCLPDI_01292 | -
APH181: Acylphosphatase (C18:1) | H2O + Octadecanoyl-phosphate (n-C18:1) → 2 H+ + Octadecenoate (n-C18:1) + Phosphate | cytosol | - | - | -
ALR4x: Aldose reductase (acetol) | Acetol + H+ + NADH → (R)-Propane-1,2-diol + NAD+ | cytosol | - | G_MBLCLPDI_02000 | -
DAGK160: Diacylglycerol kinase (n-C16:0) | 1,2-Diacyl-sn-glycerol (dihexadecanoyl, n-C16:0) + ATP → ADP + H+ + 1,2-dihexadecanoyl-sn-glycerol 3-phosphate | cytosol | 2.7.1.107 | G_MBLCLPDI_01591 | -
DASYN160: CDP-diacylglycerol synthetase (n-C16:0) | CTP + H+ + 1,2-dihexadecanoyl-sn-glycerol 3-phosphate → CDP-1,2-dihexadecanoylglycerol + Diphosphate | cytosol | 2.7.7.41 | G_MBLCLPDI_00581 | -
PGSA160: Phosphatidylglycerol synthase (n-C16:0) | CDP-1,2-dihexadecanoylglycerol + Glycerol 3-phosphate → CMP + H+ + Phosphatidylglycerophosphate (dihexadecanoyl, n-C16:0) | cytosol | 2.7.8.5 | - | -
DAGK161: Diacylglycerol kinase (n-C16:1) | 1,2-Diacyl-sn-glycerol (dihexadec-9-enoyl, n-C16:1) + ATP → ADP + H+ + 1,2-dihexadec-9-enoyl-sn-glycerol 3-phosphate | cytosol | - | G_MBLCLPDI_01591 | -
DASYN161: CDP-diacylglycerol synthetase (n-C16:1) | CTP + H+ + 1,2-dihexadec-9-enoyl-sn-glycerol 3-phosphate → CDP-1,2-dihexadec-9-enoylglycerol + Diphosphate | cytosol | 2.7.7.41 | G_MBLCLPDI_00581 | -
PSSA161: Phosphatidylserine syntase (n-C16:1) | CDP-1,2-dihexadec-9-enoylglycerol + L-Serine → CMP + H+ + Phosphatidylserine (dihexadec-9-enoyl, n-C16:1) | cytosol | 2.7.8.8 | - | -
PSD161: Phosphatidylserine decarboxylase (n-C16:1) | H+ + Phosphatidylserine (dihexadec-9-enoyl, n-C16:1) → CO2 + Phosphatidylethanolamine (dihexadec-9enoyl, n-C16:1) | cytosol | 4.1.1.65 | - | -
DAGK180: Diacylglycerol kinase (n-C18:0) | 1,2-Diacyl-sn-glycerol (dioctadecanoyl, n-C18:0) + ATP → ADP + H+ + 1,2-dioctadecanoyl-sn-glycerol 3-phosphate | cytosol | - | G_MBLCLPDI_01591 | -
DASYN180: CDP-diacylglycerol synthetase (n-C18:0) | CTP + H+ + 1,2-dioctadecanoyl-sn-glycerol 3-phosphate → CDP-1,2-dioctadecanoylglycerol + Diphosphate | cytosol | 2.7.7.41 | G_MBLCLPDI_00581 | -
PGSA180: Phosphatidylglycerol synthase (n-C18:0) | CDP-1,2-dioctadecanoylglycerol + Glycerol 3-phosphate → CMP + H+ + Phosphatidylglycerophosphate (dioctadecanoyl, n-C18:0) | cytosol | 2.7.8.5 | - | -
DAGK181: Diacylglycerol kinase (n-C18:1) | 1,2-Diacyl-sn-glycerol (dioctadec-11-enoyl, n-C18:1) + ATP → ADP + H+ + 1,2-dioctadec-11-enoyl-sn-glycerol 3-phosphate | cytosol | - | G_MBLCLPDI_01591 | -
DASYN181: CDP-diacylglycerol synthetase (n-C18:1) | CTP + H+ + 1,2-dioctadec-11-enoyl-sn-glycerol 3-phosphate → CDP-1,2-dioctadec-11-enoylglycerol + Diphosphate | cytosol | 2.7.7.41 | G_MBLCLPDI_00581 | -
PGSA181: Phosphatidylglycerol synthase (n-C18:1) | CDP-1,2-dioctadec-11-enoylglycerol + Glycerol 3-phosphate → CMP + H+ + Phosphatidylglycerophosphate (dioctadec-11-enoyl, n-C18:1) | cytosol | 2.7.8.5 | - | -
LPLIPAL2E161: Lysophospholipase L2 (2-acylglycerophosphoethanolamine, n-C16:1) | 2-Acyl-sn-glycero-3-phosphoethanolamine (n-C16:1) + H2O → Sn-Glycero-3-phosphoethanolamine + H+ + Hexadecenoate (n-C16:1) | cytosol | - | - | -
GPDDA2: Glycerophosphodiester phosphodiesterase (Glycerophosphoethanolamine) | Sn-Glycero-3-phosphoethanolamine + H2O → Ethanolamine + Glycerol 3-phosphate + H+ | cytosol | 3.1.4.46 | G_MBLCLPDI_00070 | -
G3PAT120: Glycerol-3-phosphate acyltransferase (C12:0) | Dodecanoyl-ACP (n-C12:0ACP) + Glycerol 3-phosphate → 1-dodecanoyl-sn-glycerol 3-phosphate + Acyl carrier protein | cytosol | 2.3.1.15 | G_MBLCLPDI_01292 or G_MBLCLPDI_01293 | -
AGPAT120: 1-tetradecanoyl-sn-glycerol 3-phosphate O-acyltransferase (n-C12:0) | 1-dodecanoyl-sn-glycerol 3-phosphate + Dodecanoyl-ACP (n-C12:0ACP) → Acyl carrier protein + 1,2-didodecanoyl-sn-glycerol 3-phosphate | cytosol | 2.3.1.51 | - | -
DASYN120: CDP-diacylglycerol synthetase (n-C12:0) | CTP + H+ + 1,2-didodecanoyl-sn-glycerol 3-phosphate → CDP-1,2-didodecanoylglycerol + Diphosphate | cytosol | 2.7.7.41 | G_MBLCLPDI_00581 | -
PGSA120: Phosphatidylglycerol synthase (n-C12:0) | CDP-1,2-didodecanoylglycerol + Glycerol 3-phosphate → CMP + H+ + Phosphatidylglycerophosphate (didodecanoyl, n-C12:0) | cytosol | 2.7.8.5 | - | -
G3PAT140: Glycerol-3-phosphate acyltransferase (C14:0) | Glycerol 3-phosphate + Myristoyl-ACP (n-C14:0ACP) → 1-tetradecanoyl-sn-glycerol 3-phosphate + Acyl carrier protein | cytosol | 2.3.1.15 | G_MBLCLPDI_01292 or G_MBLCLPDI_01293 | -
AGPAT140: 1-tetradecanoyl-sn-glycerol 3-phosphate O-acyltransferase (n-C14:0) | 1-tetradecanoyl-sn-glycerol 3-phosphate + Myristoyl-ACP (n-C14:0ACP) → Acyl carrier protein + 1,2-ditetradecanoyl-sn-glycerol 3-phosphate | cytosol | 2.3.1.51 | - | -
DASYN140: CDP-diacylglycerol synthetase (n-C14:0) | CTP + H+ + 1,2-ditetradecanoyl-sn-glycerol 3-phosphate → CDP-1,2-ditetradecanoylglycerol + Diphosphate | cytosol | 2.7.7.41 | G_MBLCLPDI_00581 | -
PGSA140: Phosphatidylglycerol synthase (n-C14:0) | CDP-1,2-ditetradecanoylglycerol + Glycerol 3-phosphate → CMP + H+ + Phosphatidylglycerophosphate (ditetradecanoyl, n-C14:0) | cytosol | - | - | -
G3PAT160: Glycerol-3-phosphate acyltransferase (C16:0) | Glycerol 3-phosphate + Palmitoyl-ACP (n-C16:0ACP) → 1-hexadecanoyl-sn-glycerol 3-phosphate + Acyl carrier protein | cytosol | 2.3.1.15 | G_MBLCLPDI_00869 or G_MBLCLPDI_01292 or G_MBLCLPDI_01293 | -
AGPAT160: 1-hexadecanoyl-sn-glycerol 3-phosphate O-acyltransferase (n-C16:0) | 1-hexadecanoyl-sn-glycerol 3-phosphate + Palmitoyl-ACP (n-C16:0ACP) → Acyl carrier protein + 1,2-dihexadecanoyl-sn-glycerol 3-phosphate | cytosol | 2.3.1.51 | - | -
G3PAT161: Glycerol-3-phosphate acyltransferase (C16:1) | Glycerol 3-phosphate + Cis-hexadec-9-enoyl-[acyl-carrier protein] (n-C16:1) → 1-hexadec-9-enoyl-sn-glycerol 3-phosphate + Acyl carrier protein | cytosol | 2.3.1.15 | G_MBLCLPDI_00869 or G_MBLCLPDI_01292 or G_MBLCLPDI_01293 | -
AGPAT161: 1-hexadec-7-enoyl-sn-glycerol 3-phosphate O-acyltransferase (n-C16:1) | 1-hexadec-9-enoyl-sn-glycerol 3-phosphate + Cis-hexadec-9-enoyl-[acyl-carrier protein] (n-C16:1) → Acyl carrier protein + 1,2-dihexadec-9-enoyl-sn-glycerol 3-phosphate | cytosol | 2.3.1.51 | - | -
G3PAT180: Glycerol-3-phosphate acyltransferase (C18:0) | Glycerol 3-phosphate + Octadecanoyl-ACP (n-C18:0ACP) → 1-octadecanoyl-sn-glycerol 3-phosphate + Acyl carrier protein | cytosol | 2.3.1.15 | G_MBLCLPDI_00869 or G_MBLCLPDI_01292 or G_MBLCLPDI_01293 | -
AGPAT180: 1-octadecanoyl-sn-glycerol 3-phosphate O-acyltransferase (n-C18:0) | 1-octadecanoyl-sn-glycerol 3-phosphate + Octadecanoyl-ACP (n-C18:0ACP) → Acyl carrier protein + 1,2-dioctadecanoyl-sn-glycerol 3-phosphate | cytosol | 2.3.1.51 | - | -
G3PAT181: Glycerol-3-phosphate acyltransferase (C18:1) | Glycerol 3-phosphate + Cis-octadec-11-enoyl-[acyl-carrier protein] (n-C18:1) → 1-octadec-11-enoyl-sn-glycerol 3-phosphate + Acyl carrier protein | cytosol | 2.3.1.15 | G_MBLCLPDI_00869 or G_MBLCLPDI_01292 or G_MBLCLPDI_01293 | -
AGPAT181: 1-octadec-7-enoyl-sn-glycerol 3-phosphate O-acyltransferase (n-C18:1) | 1-octadec-11-enoyl-sn-glycerol 3-phosphate + Cis-octadec-11-enoyl-[acyl-carrier protein] (n-C18:1) → Acyl carrier protein + 1,2-dioctadec-11-enoyl-sn-glycerol 3-phosphate | cytosol | 2.3.1.51 | - | -
G3PD1: Glycerol-3-phosphate dehydrogenase (NAD) | Glycerol 3-phosphate + NAD+ ⇌ Dihydroxyacetone phosphate + H+ + NADH | cytosol | 1.1.1.94 | G_MBLCLPDI_00402 | -
LPLIPAL2G120: Lysophospholipase L2 (2-acylglycerophosphoglycerol, n-C12:0) | 2-Acyl-sn-glycero-3-phosphoglycerol (n-C12:0) + H2O → Dodecanoate (n-C12:0) + Glycerophosphoglycerol + H+ | cytosol | - | - | -
GPDDA4: Glycerophosphodiester phosphodiesterase (Glycerophosphoglycerol) | Glycerophosphoglycerol + H2O → Glycerol + Glycerol 3-phosphate + H+ | cytosol | 3.1.4.46 | G_MBLCLPDI_00070 | -
LPLIPAL2G140: Lysophospholipase L2 (2-acylglycerophosphoglycerol, n-C14:0) | 2-Acyl-sn-glycero-3-phosphoglycerol (n-C14:0) + H2O → Glycerophosphoglycerol + H+ + Tetradecanoate (n-C14:0) | cytosol | - | - | -
LPLIPAL2G160: Lysophospholipase L2 (2-acylglycerophosphoglycerol, n-C16:0) | 2-Acyl-sn-glycero-3-phosphoglycerol (n-C16:0) + H2O → Glycerophosphoglycerol + H+ + Hexadecanoate (n-C16:0) | cytosol | - | - | -
LPLIPAL2G180: Lysophospholipase L2 (2-acylglycerophosphoglycerol, n-C18:0) | 2-Acyl-sn-glycero-3-phosphoglycerol (n-C18:0) + H2O → Glycerophosphoglycerol + H+ + Octadecanoate (n-C18:0) | cytosol | - | - | -
LPLIPAL2G181: Lysophospholipase L2 (2-acylglycerophosphoglycerol, n-C18:1) | 2-Acyl-sn-glycero-3-phosphoglycerol (n-C18:1) + H2O → Glycerophosphoglycerol + H+ + Octadecenoate (n-C18:1) | cytosol | - | - | -
PAPA160pp: Phosphatidate phosphatase (periplasmic, n-C16:0) | H2O + 1,2-dihexadecanoyl-sn-glycerol 3-phosphate → 1,2-Diacyl-sn-glycerol (dihexadecanoyl, n-C16:0) + Phosphate | periplasm | 3.1.3.4 | - | -
PAPA161pp: Phosphatidate phosphatase (periplasmic, n-C16:1) | H2O + 1,2-dihexadec-9-enoyl-sn-glycerol 3-phosphate → 1,2-Diacyl-sn-glycerol (dihexadec-9-enoyl, n-C16:1) + Phosphate | periplasm | - | - | -
PAPA180pp: Phosphatidate phosphatase (periplasmic, n-C18:0) | H2O + 1,2-dioctadecanoyl-sn-glycerol 3-phosphate → 1,2-Diacyl-sn-glycerol (dioctadecanoyl, n-C18:0) + Phosphate | periplasm | - | - | -
PAPA181pp: Phosphatidate phosphatase (periplasmic, n-C18:1) | H2O + 1,2-dioctadec-11-enoyl-sn-glycerol 3-phosphate → 1,2-Diacyl-sn-glycerol (dioctadec-11-enoyl, n-C18:1) + Phosphate | periplasm | - | - | -
PGPP120pp: Phosphatidylglycerol phosphate phosphatase (periplasm, n-C14:0) | H2O + Phosphatidylglycerophosphate (didodecanoyl, n-C12:0) → Phosphatidylglycerol (didodecanoyl, n-C12:0) + Phosphate | periplasm | 3.1.3.27 | - | -
PLIPA1G120pp: Phospholipase A1 (phosphatidylglycerol, n-C12:0) (periplasm) | H2O + Phosphatidylglycerol (didodecanoyl, n-C12:0) → 2-Acyl-sn-glycero-3-phosphoglycerol (n-C12:0) + Dodecanoate (n-C12:0) + H+ | periplasm | - | - | -
PGPP140pp: Phosphatidylglycerol phosphate phosphatase (periplasm, n-C14:0) | H2O + Phosphatidylglycerophosphate (ditetradecanoyl, n-C14:0) → Phosphatidylglycerol (ditetradecanoyl, n-C14:0) + Phosphate | periplasm | - | - | -
PLIPA1G140pp: Phospholipase A1 (phosphatidylglycerol, n-C14:0) (periplasm) | H2O + Phosphatidylglycerol (ditetradecanoyl, n-C14:0) → 2-Acyl-sn-glycero-3-phosphoglycerol (n-C14:0) + H+ + Tetradecanoate (n-C14:0) | periplasm | - | - | -
PGPP160pp: Phosphatidylglycerol phosphate phosphatase (periplasm, n-C16:0) | H2O + Phosphatidylglycerophosphate (dihexadecanoyl, n-C16:0) → Phosphatidylglycerol (dihexadecanoyl, n-C16:0) + Phosphate | periplasm | 3.1.3.27 | - | -
PLIPA1G160pp: Phospholipase A1 (phosphatidylglycerol, n-C16:0) (periplasm) | H2O + Phosphatidylglycerol (dihexadecanoyl, n-C16:0) → 2-Acyl-sn-glycero-3-phosphoglycerol (n-C16:0) + H+ + Hexadecanoate (n-C16:0) | periplasm | - | - | -
PGPP180pp: Phosphatidylglycerol phosphate phosphatase (periplasm, n-C18:0) | H2O + Phosphatidylglycerophosphate (dioctadecanoyl, n-C18:0) → Phosphatidylglycerol (dioctadecanoyl, n-C18:0) + Phosphate | periplasm | 3.1.3.27 | - | -
PLIPA1G180pp: Phospholipase A1 (phosphatidylglycerol, n-C18:0) (periplasm) | H2O + Phosphatidylglycerol (dioctadecanoyl, n-C18:0) → 2-Acyl-sn-glycero-3-phosphoglycerol (n-C18:0) + H+ + Octadecanoate (n-C18:0) | periplasm | - | - | -
PGPP181pp: Phosphatidylglycerol phosphate phosphatase (periplasm, n-C18:1) | H2O + Phosphatidylglycerophosphate (dioctadec-11-enoyl, n-C18:1) → Phosphatidylglycerol (dioctadec-11-enoyl, n-C18:1) + Phosphate | periplasm | 3.1.3.27 | - | -
PLIPA1G181pp: Phospholipase A1 (phosphatidylglycerol, n-C18:1) (periplasm) | H2O + Phosphatidylglycerol (dioctadec-11-enoyl, n-C18:1) → 2-Acyl-sn-glycero-3-phosphoglycerol (n-C18:1) + H+ + Octadecenoate (n-C18:1) | periplasm | - | - | -
PLIPA1E120pp: Phospholipase A1 (phosphatidylethanolamine, n-C12:0) (periplasm) | H2O + Phosphatidylethanolamine (didodecanoyl, n-C12:0) → 2-Acyl-sn-glycero-3-phosphoethanolamine (n-C12:0) + Dodecanoate (n-C12:0) + H+ | periplasm | - | - | -
PLIPA1E140pp: Phospholipase A1 (phosphatidylethanolamine, n-C14:0) (periplasm) | H2O + Phosphatidylethanolamine (ditetradecanoyl, n-C14:0) → 2-Acyl-sn-glycero-3-phosphoethanolamine (n-C14:0) + H+ + Tetradecanoate (n-C14:0) | periplasm | - | - | -
PLIPA1E141pp: Phospholipase A1 (phosphatidylethanolamine, n-C14:1) (periplasm) | H2O + Phosphatidylethanolamine (ditetradec-7-enoyl, n-C14:1) → 2-Acyl-sn-glycero-3-phosphoethanolamine (n-C14:1) + H+ + Tetradecenoate (n-C14:1) | periplasm | - | - | -
PLIPA1E160pp: Phospholipase A1 (phosphatidylethanolamine, n-C16:0) (periplasm) | H2O + Phosphatidylethanolamine (dihexadecanoyl, n-C16:0) → 2-Acyl-sn-glycero-3-phosphoethanolamine (n-C16:0) + H+ + Hexadecanoate (n-C16:0) | periplasm | 3.1.1.32 | - | -
PLIPA1E161pp: Phospholipase A1 (phosphatidylethanolamine, n-C16:1) (periplasm) | H2O + Phosphatidylethanolamine (dihexadec-9enoyl, n-C16:1) → 2-Acyl-sn-glycero-3-phosphoethanolamine (n-C16:1) + H+ + Hexadecenoate (n-C16:1) | periplasm | - | - | -
PLIPA1E180pp: Phospholipase A1 (phosphatidylethanolamine, n-C18:0) (periplasm) | H2O + Phosphatidylethanolamine (dioctadecanoyl, n-C18:0) → 2-Acyl-sn-glycero-3-phosphoethanolamine (n-C18:0) + H+ + Octadecanoate (n-C18:0) | periplasm | 3.1.1.32 | - | -